1284663.3 (emmamglass/PATHGENN): Riboflavin metabolism
Organism: Lactiplantibacillus plantarum ZJ316
11 reactions and 24 genes.
The model file names no subsystems; reactions are grouped by the subsystem or pathway that their identifiers have in BiGG, VMH, KEGG or MetaCyc, so a group may be only a fragment of its pathway.
Identifiers like bthv:CQJ30_07105 are KEGG genes, often of other species, which seem to stand in for this genome's matching genes.

1. 5-amino-6-(5-phosphoribitylamino)uracil phosphatase, EC 3.1.3.-, 3.1.3.104
   5-Amino-6--5-phosphoribitylaminouracil + H2O -> 4--1-D-Ribitylamino-5-aminouracil + Phosphate  (cytosol)
   Genes: bthv:CQJ30_07105 or lzh:D1B17_04150 or paej:H70737_25540 or vhl:BME96_15615 or anm:GFC28_401 or oih:OB2536 or erm:EYR00_04730 or bcir:C2I06_06820 or lpr:LBP_cg2384 or pbk:Back11_38780 or plv:ERIC2_c29870 or hli:HLI_13240 or lpl:lp_1723 or bcoa:BF29_3341

2. 5-amino-6-(D-ribitylamino)uracil butanedionetransferase, EC 2.5.1.78
   3-4-dihydroxy-2-butanone4-phosphate + 4--1-D-Ribitylamino-5-aminouracil -> 6-7-Dimethyl-8--1-D-ribityllumazine + 2 H2O + Phosphate + H+  (cytosol)
   Genes: lpj:JDM1_1201

3. 6,7-Dimethyl-8-(1-D-ribityl)lumazine:6,7-dimethyl-8-(1-D-ribityl), EC 2.5.1.9
   H+ + 2 6-7-Dimethyl-8--1-D-ribityllumazine -> Riboflavin + 4--1-D-Ribitylamino-5-aminouracil  (cytosol)
   Genes: lpj:JDM1_1199

4. ATP:riboflavin 5'-phosphotransferase, EC 2.7.1.26
   ATP + Riboflavin <-> ADP + FMN  (cytosol)
   Genes: lpt:zj316_0900 or lpt:zj316_1989 or sbr:SY1_23010 or clo:HMPREF0868_0253

5. Fmn Hydrolase, EC 3.1.3.-, 3.1.3.102, 3.1.3.2
   H2O + FMN -> Phosphate + H+ + Riboflavin  (cytosol)
   Genes: lzh:D1B17_04150 or erm:EYR00_04730 or lpr:LBP_cg2384

6. CTP:riboflavin 5'-phosphotransferase, EC 2.7.1.161
   CTP + Riboflavin <-> FMN + CDP  (cytosol)
   Genes: hhn:HISP_01730

7. ATP:FMN adenylyltransferase, EC 2.7.7.2
   ATP + FMN -> PPi + FAD  (cytosol)
   Genes: lpt:zj316_0900 or lpt:zj316_1989 or sbr:SY1_23010 or clo:HMPREF0868_0253

8. 3,4-Dihydroxy-2-butanone 4-phosphate synthase, EC 4.1.99.12
   D-Ribulose5-phosphate -> Formate + H+ + 3-4-dihydroxy-2-butanone4-phosphate  (cytosol)
   Genes: lpt:zj316_1481

9. GTP 7,8-8,9-dihydrolase (diphosphate-forming), EC 3.5.4.25
   3 H2O + GTP -> 2,5-Diamino-6-(5'-phosphoribosylamino)-4-pyrimidineone + PPi + Formate + 3 H+  (cytosol)
   Genes: lpt:zj316_1481 or arn:CGK93_10245

10. 2,5-Diamino-6-hydroxy-4-(5-phosphoribosylamino)-pyrimidine 2-aminohydrolase, EC 3.5.4.26
   H2O + H+ + 2,5-Diamino-6-(5'-phosphoribosylamino)-4-pyrimidineone -> 5-Amino-6--5-phosphoribosylaminouracil + NH3  (cytosol)
   Genes: lpj:JDM1_1198

11. 5-Amino-6-(5-Phosphoribitylamino)Uracil:Nadp+ 1'-Oxidoreductase, EC 1.1.1.193
   NADP + 5-Amino-6--5-phosphoribitylaminouracil <-> NADPH + H+ + 5-Amino-6--5-phosphoribosylaminouracil  (cytosol)
   Genes: lpj:JDM1_1198

Genes: bthv:CQJ30_07105, lzh:D1B17_04150, paej:H70737_25540, vhl:BME96_15615, anm:GFC28_401, oih:OB2536, erm:EYR00_04730, bcir:C2I06_06820, lpr:LBP_cg2384, pbk:Back11_38780, plv:ERIC2_c29870, hli:HLI_13240, lpl:lp_1723, bcoa:BF29_3341, lpj:JDM1_1201, lpt:zj316_0900, lpt:zj316_1989, sbr:SY1_23010, clo:HMPREF0868_0253, hhn:HISP_01730, lpt:zj316_1481, arn:CGK93_10245, lpj:JDM1_1198, lpj:JDM1_1199